KBase model GCF_000063545.1: beta-Alanine metabolism
Organism: Orientia tsutsugamushi str. Boryong
3 reactions.
The model file names no subsystems; reactions are grouped by the subsystem or pathway that their identifiers have in BiGG, VMH, KEGG or MetaCyc, so a group may be only a fragment of its pathway.

1. 3-Oxopropanoate:NAD+ oxidoreductase (decarboxylating, CoA-acetylating) (rxn00501_c0), EC 1.2.1.18, 1.2.1.27
   NAD + CoA + 3-Oxopropanoate → NADH + CO2 + Acetyl-CoA  (cytosol)
   KEGG R00705

2. beta-alanine:2-oxoglutarate aminotransferase (rxn00657_c0), EC 2.6.1.19, 2.6.1.55
   L-Glutamate + 3-Oxopropanoate → 2-Oxoglutarate + beta-Alanine  (cytosol)
   KEGG R00908

3. (R)-Pantoate:beta-alanine ligase (AMP-forming) (rxn01791_c0), EC 6.3.2.1
   ATP + beta-Alanine + Pantoate → PPi + AMP + 2 H+ + PAN  (cytosol)
   KEGG R02473